One subsystem of 1431450.3 (emmamglass/PATHGENN), a genome-scale metabolic model of Helicobacter pylori PMSS1: 3 reactions and 4 genes.
The model file names no subsystems; reactions are grouped by the subsystem or pathway that their identifiers have in BiGG, VMH, KEGG or MetaCyc, so a group may be only a fragment of its pathway.
Identifiers like rxy:Rxyl_0854 are KEGG genes, often of other species, which seem to stand in for this genome's matching genes.

1. Phosphatidylglycerol:Membrane-Derived-Oligosaccharide-D-Glucose Glycerophosphotransferase, EC 2.7.8.20
   Diglucosyl-diacylglycerol + Phosphatidylglycerol <-> Glycerophosphoglycoglycerolipid + 1,2-Diacyl-sn-glycerol  (cytosol)
   Genes: rxy:Rxyl_0854 or mhw:ACT01_07725

2. ATP:1,2-diacylglycerol 3-phosphotransferase, EC 2.7.1.107
   1,2-Diacyl-sn-glycerol + ATP <-> 1,2-diacyl-sn-glycerol 3-phosphate + ADP + H+  (cytosol)
   Genes: hpb:HELPY_0669

3. UDPglucose:1,2-diacylglycerol 3-D-glucosyltransferase, EC 2.4.1.157, 2.4.1.336
   UDP-glucose + 1,2-Diacyl-sn-glycerol <-> Glcbeta1->3acyl2Gro + UDP  (cytosol)
   Genes: mpz:Marpi_0366

Genes: hpb:HELPY_0669, mpz:Marpi_0366, rxy:Rxyl_0854, mhw:ACT01_07725

Subsystem: Glycerolipid metabolism